One subsystem of The Consensus Genome-Scale Metabolic Model of Yeast (vttresearch/Comp2GPR), a genome-scale metabolic model of Saccharomyces cerevisiae S288C: 21 reactions and 14 genes.

1. 2-deoxy-D-arabino-heptulosonate 7-phosphate synthetase, EC 2.5.1.54
   D-erythrose 4-phosphate + H2O + phosphoenolpyruvate -> 7-phospho-2-dehydro-3-deoxy-D-arabino-heptonic acid + phosphate  (mitochondrion)
   Genes: ARO3 or ARO4

2. 3-deoxy-D-arabino-heptulosonate 7-phosphate synthetase, EC 2.5.1.54
   D-erythrose 4-phosphate + H2O + phosphoenolpyruvate -> 7-phospho-2-dehydro-3-deoxy-D-arabino-heptonic acid + phosphate  (cytoplasm)
   Genes: ARO4 or ARO3
   Evidence: PMID 2880280

3. 3-dehydroquinate synthase, EC 1.1.1.25, 2.5.1.19, 2.7.1.71, 4.2.1.10, 4.2.3.4
   7-phospho-2-dehydro-3-deoxy-D-arabino-heptonic acid -> 3-dehydroquinate + phosphate  (cytoplasm)
   Genes: ARO1
   Evidence: PMID 6355828

4. 3-dehydroquinate dehydratase, EC 1.1.1.25, 2.5.1.19, 2.7.1.71, 4.2.1.10, 4.2.3.4
   3-dehydroquinate -> 3-dehydroshikimate + H2O  (cytoplasm)
   Genes: ARO1

5. shikimate dehydrogenase, EC 1.1.1.25, 2.5.1.19, 2.7.1.71, 4.2.1.10, 4.2.3.4
   3-dehydroshikimate + H+ + NADPH -> NADP(+) + shikimate  (cytoplasm)
   Genes: ARO1
   Evidence: PMID 6355828

6. prephenate dehydrogenase (NADP), EC 1.3.1.13
   NADP(+) + prephenate -> 3-(4-hydroxyphenyl)pyruvate + CO2 + NADPH  (cytoplasm)
   Genes: TYR1
   Evidence: PMID 2697638

7. tyrosine transaminase, EC 2.6.1.57, 2.6.1.7
   3-(4-hydroxyphenyl)pyruvate + L-alanine <-> L-tyrosine + pyruvate  (cytoplasm)
   Genes: ARO9
   Evidence: PMID 9491082, 9491083

8. phenylalanine transaminase, EC 2.6.1.58, 2.6.1.7
   L-phenylalanine + pyruvate <-> keto-phenylpyruvate + L-alanine  (cytoplasm)
   Genes: ARO9
   Evidence: PMID 9491082, 9491083
   Note: MetaNetX ID curated (PR #220) | KEGG ID curated (PR #220)

9. phenylalanine transaminase, EC 2.6.1.39, 2.6.1.57
   2-oxoglutarate + L-phenylalanine <-> keto-phenylpyruvate + L-glutamate  (cytoplasm)
   Genes: ARO8
   Evidence: PMID 9491082, 9491083
   Note: MetaNetX ID curated (PR #220)

10. tryptophan transaminase, EC 2.6.1.57, 2.6.1.7
   keto-phenylpyruvate + L-tryptophan -> indole-3-pyruvate + L-phenylalanine  (cytoplasm)
   Genes: ARO9
   Evidence: PMID 9491082, 9491083

11. shikimate kinase, EC 1.1.1.25, 2.5.1.19, 2.7.1.71, 4.2.1.10, 4.2.3.4
   ATP + shikimate -> 3-phosphoshikimic acid + ADP + H+  (cytoplasm)
   Genes: ARO1
   Evidence: PMID 6355828

12. 3-phosphoshikimate 1-carboxyvinyltransferase, EC 1.1.1.25, 2.5.1.19, 2.7.1.71, 4.2.1.10, 4.2.3.4
   3-phosphoshikimic acid + phosphoenolpyruvate -> 5-O-(1-carboxyvinyl)-3-phosphoshikimic acid + phosphate  (cytoplasm)
   Genes: ARO1
   Evidence: PMID 6355828

13. chorismate synthase, EC 4.2.3.5
   5-O-(1-carboxyvinyl)-3-phosphoshikimic acid -> chorismate + phosphate  (cytoplasm)
   Genes: ARO2
   Evidence: PMID 8971708

14. anthranilate synthase, EC 4.1.3.27
   chorismate + L-glutamine -> anthranilate + H+ + L-glutamate + pyruvate  (cytoplasm)
   Genes: TRP2 and TRP3
   Evidence: PMID 8001582

15. anthranilate phosphoribosyltransferase, EC 2.4.2.18
   anthranilate + PRPP -> diphosphate + N-(5-phospho-beta-D-ribosyl)anthranilate  (cytoplasm)
   Genes: TRP4

16. phosphoribosylanthranilate isomerase, EC 5.3.1.24
   N-(5-phospho-beta-D-ribosyl)anthranilate -> 1-(2-carboxyphenylamino)-1-deoxy-D-ribulose 5-phosphate  (cytoplasm)
   Genes: TRP1
   Evidence: PMID 348687

17. indole-3-glycerol-phosphate synthase, EC 4.1.1.48, 4.1.3.27
   1-(2-carboxyphenylamino)-1-deoxy-D-ribulose 5-phosphate + H+ -> 1-C-(indol-3-yl)glycerol 3-phosphate + CO2 + H2O  (cytoplasm)
   Genes: TRP2 and TRP3
   Evidence: PMID 6323449

18. tryptophan synthase (indoleglycerol phosphate), EC 4.2.1.20
   1-C-(indol-3-yl)glycerol 3-phosphate + L-serine -> glyceraldehyde 3-phosphate + H2O + L-tryptophan  (cytoplasm)
   Genes: TRP5
   Evidence: PMID 6342605

19. tryptophan transaminase, EC 2.6.1.39, 2.6.1.57
   2-oxoglutarate + L-tryptophan -> indole-3-pyruvate + L-glutamate  (cytoplasm)
   Genes: ARO8
   Evidence: PMID 9491082, 9491083

20. chorismate mutase, EC 5.4.99.5
   chorismate -> prephenate  (cytoplasm)
   Genes: ARO7
   Evidence: PMID 3027508

21. prephenate dehydratase, EC 4.2.1.51
   H+ + prephenate -> CO2 + H2O + keto-phenylpyruvate  (cytoplasm)
   Genes: PHA2
   Evidence: PMID 7502583
   Note: MetaNetX ID curated (PR #220)

Genes: ARO3, ARO4, ARO1, TRP4, TRP2, TRP3, ARO7, ARO2, ARO8, TRP1, PHA2, TYR1, TRP5, ARO9

Subsystem: Phenylalanine, tyrosine and tryptophan biosynthesis